Butanoate metabolism in butyrate-producing bacterium SSC/2
Subsystem of Path2Models BMID000000142178, a genome-scale metabolic model of butyrate-producing bacterium SSC/2. It holds 9 reactions and 16 genes.
The model assigns no subsystems; reactions are grouped by the KEGG pathway of their KEGG reaction, so a group may be only a fragment of its pathway. Arrows are two-way because the pipeline did not curate directions.

- CoA + acetoacetyl-CoA(4-) <-> 2 acetyl-CoA(4-) in the intracellular. Acetyl-CoA:acetyl-CoA C-acetyltransferase (EC 2.3.1.16, 2.3.1.9), encoded by CL2_10520.
- H(+) + CO(2) + reduced ferredoxin + acetyl-CoA(4-) <-> CoA + oxidized ferredoxin + pyruvate in the intracellular. pyruvate:ferredoxin 2-oxidoreductase (CoA-acetylating) (EC 1.2.7.-, 1.2.7.1), encoded by CL2_15570 or CL2_15580 or CL2_15590 or CL2_07090 or CL2_09780 or CL2_15450 or CL2_31230 or CL2_05360.
- H(+) + 2 pyruvate <-> CO(2) + 2-acetyllactate in the intracellular. pyruvate:pyruvate acetaldehydetransferase (decarboxylating) (EC 2.2.1.6, 4.1.3.18), encoded by CL2_03010 or CL2_10500 or CL2_11030.
- CoA + pyruvate <-> acetyl-CoA(4-) + formate in the intracellular. Acetyl-CoA:formate C-acetyltransferase (EC 1.97.1.4, 2.3.1.54), encoded by CL2_07090 or CL2_09780 or CL2_15450 or CL2_31230 or CL2_15570 or CL2_15580 or CL2_15590.
- H(+) + acetoacetyl-CoA(4-) + NADPH <-> (S)-3-hydroxybutanoyl-CoA(4-) + NADP(+) in the intracellular. (S)-3-Hydroxybutanoyl-CoA:NADP+ oxidoreductase (EC 1.1.1.157, 1.1.1.35), encoded by CL2_10540.
- H(+) + NADH(2-) + acetoacetyl-CoA(4-) <-> (S)-3-hydroxybutanoyl-CoA(4-) + NAD(+) in the intracellular. (S)-3-Hydroxybutanoyl-CoA:NAD+ oxidoreductase (EC 1.1.1.157, 1.1.1.211, 1.1.1.35), encoded by CL2_10540.
- H2O + crotonoyl-CoA(4-) <-> (S)-3-hydroxybutanoyl-CoA(4-) in the intracellular. (S)-3-Hydroxybutanoyl-CoA hydro-lyase (EC 4.2.1.-, 4.2.1.116, 4.2.1.17, 4.2.1.55), encoded by CL2_10530 or CL2_16180.
- H2O + crotonoyl-CoA(4-) <-> (R)-3-hydroxybutanoyl-CoA(4-) in the intracellular. (3R)-3-Hydroxybutanoyl-CoA hydro-lyase (EC 1.1.1.36, 4.2.1.55), encoded by CL2_10530 or CL2_16180.
- succinate(2-) + Ubiquinone <-> Ubiquinol + fumarate(2-) in the intracellular. Succinate:ubiquinone oxidoreductase (EC 1.3.5.1), encoded by CL2_03580.